Glucosinolate biosynthesis in Chlamydia trachomatis F/SW4
Subsystem of Path2Models BMID000000142447, a genome-scale metabolic model of Chlamydia trachomatis F/SW4. It holds 3 reactions and 1 gene.
The model assigns no subsystems; reactions are grouped by the KEGG pathway of their KEGG reaction, so a group may be only a fragment of its pathway. Arrows are two-way because the pipeline did not curate directions.

reaction | equation | compartment | EC | gene rule | PMID
MNXR31792_i: L-Leucine:2-oxoglutarate aminotransferase | 4-methyl-2-oxopentanoate + L-glutamate ⇌ L-leucine zwitterion + 2-oxoglutarate | intracellular | 2.6.1.42, 2.6.1.6, 2.6.1.67 | FSW4_7851 | -
MNXR32586_i: L-Valine:2-oxoglutarate aminotransferase | 3-methyl-2-oxobutanoate + L-glutamate ⇌ L-valine zwitterion + 2-oxoglutarate | intracellular | 2.6.1.42, 2.6.1.6 | FSW4_7851 | -
MNXR31743_i: L-Isoleucine:2-oxoglutarate aminotransferase | 2-oxoglutarate + L-isoleucine zwitterion ⇌ (S)-3-methyl-2-oxovalerate + L-glutamate | intracellular | 2.6.1.42, 2.6.1.67 | FSW4_7851 | -